A KEGG organism pathway
Organism: Helicobacter pylori Shi417 (Prokaryotes > Bacteria > Campylobacterota > Helicobacter)
The steps and any description are KEGG's general ones. This genome's genes are matched to them by orthology.

Reaction sequence 1 (genes listed for only part of it)
Step 1: L-Aspartate => Iminoaspartate. Reaction R00481 or R07410 or R07407. No gene is listed for this step.
Step 2: Iminoaspartate => Quinolinate. Quinolinate + 2 H2O + Orthophosphate <=> Iminoaspartate + Glycerone phosphate (R04292, EC 2.5.1.72). Catalysed by quinolinate synthase: HPSH417_06665.
Step 3: Quinolinate => Nicotinate D-ribonucleotide. Nicotinate D-ribonucleotide + Diphosphate + CO2 <=> Quinolinate + 5-Phospho-alpha-D-ribose 1-diphosphate (R03348, EC 2.4.2.19). Catalysed by nicotinate-nucleotide pyrophosphorylase (carboxylating): HPSH417_06660.
Step 4: Nicotinate D-ribonucleotide <=> Deamino-NAD+. ATP + Nicotinate D-ribonucleotide <=> Diphosphate + Deamino-NAD+ (R03005, EC 2.7.7.18). Catalysed by nicotinate-nucleotide adenylyltransferase: HPSH417_06565.
Step 5: Deamino-NAD+ => NAD+. ATP + Deamino-NAD+ + Ammonia <=> AMP + Diphosphate + NAD+ (R00189, EC 6.3.1.5). Catalysed by NAD+ synthase: HPSH417_01650.

Further reactions
Nicotinate D-ribonucleotide => Nicotinate D-ribonucleoside. Nicotinate D-ribonucleotide + H2O <=> Nicotinate D-ribonucleoside + Orthophosphate (R03346, EC 3.1.3.5). Catalysed by 5'/3'-nucleotidase: surE (HPSH417_04515).
Nicotinate D-ribonucleoside <=> Nicotinate. Nicotinate D-ribonucleoside + Orthophosphate <=> Nicotinate + alpha-D-Ribose 1-phosphate + H+ (R02295, EC 2.4.2.1). Catalysed by purine-nucleoside phosphorylase: HPSH417_05770.
Nicotinamide D-ribonucleotide <=> NAD+. ATP + Nicotinamide D-ribonucleotide <=> Diphosphate + NAD+ (R00137, EC 2.7.7.18). Catalysed by nicotinate-nucleotide adenylyltransferase: HPSH417_06565.
NAD+ => NADP+. ATP + NAD+ <=> ADP + NADP+ (R00104, EC 2.7.1.23). Catalysed by NAD+ kinase: HPSH417_07705.
NAD+ => Nicotinamide. NAD+ + Histone N6-acetyl-L-lysine + H2O <=> Nicotinamide + Histone-L-lysine + O-Acetyl-ADP-ribose + H+ (R10633, EC 2.3.1.286). Catalysed by NAD-dependent protein deacetylase/lipoamidase: HPSH417_06185.
NAD+ => Nicotinamide. NAD+ + Protein N6-acetyl-L-lysine + H2O <=> Nicotinamide + Protein lysine + O-Acetyl-ADP-ribose + H+ (R10634, EC 2.3.1.286). Catalysed by NAD-dependent protein deacetylase/lipoamidase: HPSH417_06185.
Nicotinamide D-ribonucleotide => Nicotinate D-ribonucleotide. Nicotinamide D-ribonucleotide + H2O <=> Nicotinate D-ribonucleotide + Ammonia (R02322, EC 3.5.1.42). Catalysed by nicotinamide-nucleotide amidase: HPSH417_04640.
Nicotinamide D-ribonucleotide => Nicotinamide-beta-riboside. Nicotinamide D-ribonucleotide + H2O <=> Nicotinamide-beta-riboside + Orthophosphate (R02323, EC 3.1.3.5). Catalysed by 5'/3'-nucleotidase: surE.
Nicotinamide-beta-riboside <=> Nicotinamide. Nicotinamide-beta-riboside + Orthophosphate <=> Nicotinamide + alpha-D-Ribose 1-phosphate (R02294, EC 2.4.2.1). Catalysed by purine-nucleoside phosphorylase: HPSH417_05770.

This pathway is Nicotinate and nicotinamide metabolism - Helicobacter pylori Shi417.
KEGG pathway hhr00760
Class: Metabolism > Metabolism of cofactors and vitamins
